AGORA2 Staphylococcus aureus M1061: CoA synthesis
Organism: Staphylococcus aureus M1061
11 reactions and 10 genes.

1. acyl-carrier protein synthase, EC 2.7.8.7
   apoprotein + Coenzyme A => acyl carrier protein + proton + adenosine 3,5-bismonophosphate(4-)  (cytosol)
   Genes: WUW_RS17370

2. 3-methyl-2-oxobutanoate hydroxymethyltransferase, EC 2.1.2.11
   3-methyl-2-oxobutanoate + Water + 5,10-Methylenetetrahydrofolate => 2-Dehydropantoate + 5,6,7,8-Tetrahydrofolate  (cytosol)
   Genes: 1169261.3.431.peg

3. 2-dehydropantoate 2-reductase, EC 1.1.1.169
   2-Dehydropantoate + proton + Nicotinamide adenine dinucleotide phosphate - reduced => Nicotinamide adenine dinucleotide phosphate + (R)-Pantoate  (cytosol)
   Genes: 1169261.3.278.peg or 1169261.3.432.peg

4. pantothenate synthase, EC 6.3.2.1
   beta-alanine + ATP + (R)-Pantoate => AMP + proton + (R)-Pantothenate + Diphosphate  (cytosol)
   Genes: 1169261.3.430.peg

5. Pantothenate Kinase, EC 2.7.1.33
   ATP + (R)-Pantothenate => D-4-Phosphopantothenate + ADP + proton  (cytosol)
   Genes: 1169261.3.2671_8.peg

6. Phosphopantothenate-Cysteine Ligase, EC 6.3.2.-, 6.3.2.5
   D-4-Phosphopantothenate + ATP + L-cysteine => N-((R)-4-Phosphopantothenoyl)-L-cysteine + AMP + proton + Diphosphate  (cytosol)
   Genes: WUW_RS12990

7. Phosphopantothenoylcysteine Decarboxylase, EC 4.1.1.36
   N-((R)-4-Phosphopantothenoyl)-L-cysteine + proton => Carbon dioxide + Pantetheine 4-phosphate  (cytosol)
   Genes: 1169261.3.1752.peg

8. Phosphopantetheine Adenylyltransferase (Ec 2.7.7.3)
   ATP + proton + Pantetheine 4-phosphate => Dephospho-CoA + Diphosphate  (cytosol)
   Genes: 1169261.3.1547_15.peg

9. Dephospho Coenzyme A Kinase, EC 2.7.1.24
   ATP + Dephospho-CoA => ADP + Coenzyme A + proton  (cytosol)
   Genes: 1169261.3.2251_12.peg

10. ATP:Pantothenate 4-Phosphotransferase, EC 2.7.1.33
   ATP + pantetheine <=> ADP + proton + Pantetheine 4-phosphate  (cytosol)
   Genes: 1169261.3.2671_8.peg

11. (R)-4-Phosphopantothenate:L-Cysteine Ligase Ec:6.3.2.5
   D-4-Phosphopantothenate + CTP + L-cysteine => N-((R)-4-Phosphopantothenoyl)-L-cysteine + CMP + proton + Diphosphate  (cytosol)
   Genes: 1169261.3.1752.peg